One subsystem of EMBL GEMs Streptococcus parasanguinis ATCC 15912, a genome-scale metabolic model of Streptococcus parasanguinis ATCC 15912: 62 reactions and 49 genes.
The model file names no subsystems; reactions are grouped by the subsystem or pathway that their identifiers have in BiGG, VMH, KEGG or MetaCyc, so a group may be only a fragment of its pathway.

1. Acyl-carrier protein synthase, EC 2.7.8.7
   Apoprotein + CoA → Acyl carrier protein + H+ + Adenosine 3',5'-bisphosphate  (cytosol)
   Genes: acpS

2. 4-amino-4-deoxychorismate synthase, EC 2.6.1.85
   Chorismate + L-Glutamine → 4-amino-4-deoxychorismate + L-Glutamate  (cytosol)
   Genes: pabB

3. 4-aminobenzoate synthase, EC 4.1.3.38
   4-amino-4-deoxychorismate → 4-Aminobenzoate + H+ + Pyruvate  (cytosol)
   Genes: pabB or WP_041818354.1

4. Dihydrofolate synthase, EC 6.3.2.17
   ATP + Dihydropteroate + L-Glutamate → ADP + 7,8-Dihydrofolate + H+ + Phosphate  (cytosol)
   Genes: folP or HMPREF0833_RS08350

5. Dihydrofolate reductase, EC 1.5.1.3
   7,8-Dihydrofolate + H+ + NADPH ⇌ NADP+ + 5,6,7,8-Tetrahydrofolate  (cytosol)
   Genes: HMPREF0833_RS02935

6. Biotin synthase, EC 2.8.1.6
   Dethiobiotin + 2 Sulfur ⇌ Biotin + Hydrogen sulfide  (cytosol)

7. Glutathione oxidoreductase, EC 1.8.1.7
   Oxidized glutathione + H+ + NADPH ⇌ 2 Reduced glutathione + NADP+  (cytosol)
   Genes: HMPREF0833_RS01345 or gorA

8. GTP cyclohydrolase I, EC 3.5.4.16
   GTP + H2O → 2-Amino-4-hydroxy-6-(erythro-1,2,3-trihydroxypropyl)dihydropteridine triphosphate + Formate + H+  (cytosol)
   Genes: folE

9. Dihydroneopterin triphosphate pyrophosphatase, EC 3.6.1.67
   2-Amino-4-hydroxy-6-(erythro-1,2,3-trihydroxypropyl)dihydropteridine triphosphate + H2O → Dihydroneopterin monophosphate + H+ + Diphosphate  (cytosol)
   Genes: HMPREF0833_RS00875 or HMPREF0833_RS02140 or HMPREF0833_RS07095 or HMPREF0833_RS08485

10. Dihydroneopterin monophosphate dephosphorylase, EC 3.6.1.-
   Dihydroneopterin monophosphate + H2O → Dihydroneopterin + Phosphate  (cytosol)
   Genes: HMPREF0833_RS00875 or HMPREF0833_RS01875

11. GTP diphosphokinase, EC 2.7.6.5
   ATP + GTP → AMP + Guanosine 3'-diphosphate 5'-triphosphate + H+  (cytosol)
   Genes: HMPREF0833_RS02300 or HMPREF0833_RS08530

12. Guanosine 3'-diphosphate 5'-triphosphate 3'-diphosphatase, EC 3.1.7.2
   Guanosine 3'-diphosphate 5'-triphosphate + H2O → GTP + Diphosphate  (cytosol)

13. Hydroxyethylthiazole kinase, EC 2.7.1.50
   4-Methyl-5-(2-hydroxyethyl)-thiazole + ATP → 4-Methyl-5-(2-phosphoethyl)-thiazole + ADP + H+  (cytosol)

14. Thiamine-phosphate diphosphorylase, EC 2.5.1.3
   2-Methyl-4-amino-5-hydroxymethylpyrimidine diphosphate + 4-Methyl-5-(2-phosphoethyl)-thiazole + H+ → Diphosphate + Thiamin monophosphate  (cytosol)

15. Thiamine-phosphate kinase, EC 2.7.4.16
   ATP + Thiamin monophosphate → ADP + Thiamine diphosphate  (cytosol)

16. Hydroxymethylpyrimidine kinase (ATP), EC 2.7.1.49
   4-Amino-5-hydroxymethyl-2-methylpyrimidine + ATP → 4-Amino-2-methyl-5-phosphomethylpyrimidine + ADP + H+  (cytosol)
   Genes: HMPREF0833_RS09425

17. Phosphomethylpyrimidine kinase, EC 2.7.4.7
   4-Amino-2-methyl-5-phosphomethylpyrimidine + ATP → 2-Methyl-4-amino-5-hydroxymethylpyrimidine diphosphate + ADP  (cytosol)
   Genes: HMPREF0833_RS09425

18. 2-Methyl-4-amino-5-hydroxymethylpyrimidine diphosphatase
   2-Methyl-4-amino-5-hydroxymethylpyrimidine diphosphate + H2O → 4-Amino-2-methyl-5-phosphomethylpyrimidine + H+ + Phosphate  (cytosol)
   Genes: yidA

19. Isopentenyl-diphosphate D-isomerase, EC 5.3.3.2
   Isopentenyl diphosphate ⇌ Dimethylallyl diphosphate  (cytosol)
   Genes: fni

20. Dimethylallyltranstransferase, EC 2.5.1.1
   Dimethylallyl diphosphate + Isopentenyl diphosphate → Geranyl diphosphate + Diphosphate  (cytosol)
   Genes: HMPREF0833_RS00475

21. Geranyltranstransferase, EC 2.5.1.10
   Geranyl diphosphate + Isopentenyl diphosphate → Farnesyl diphosphate + Diphosphate  (cytosol)
   Genes: HMPREF0833_RS00475

22. Octaprenyl pyrophosphate synthase, EC 2.5.1.90
   Farnesyl diphosphate + 5 Isopentenyl diphosphate → All-trans-Octaprenyl diphosphate + 5 Diphosphate  (cytosol)

23. 1,4-dihydroxy-2-naphthoate octaprenyltransferase
   1,4-Dihydroxy-2-naphthoate + All-trans-Octaprenyl diphosphate → 2-Demethylmenaquinone 8 + CO2 + H+ + Diphosphate  (cytosol)

24. S-adenosylmethione:2-demethylmenaquinone methyltransferase
   2-Demethylmenaquinone 8 + S-Adenosyl-L-methionine → S-Adenosyl-L-homocysteine + H+ + Menaquinone 8  (cytosol)
   Genes: HMPREF0833_RS04860

25. Undecaprenyl diphosphate synthase, EC 2.5.1, 2.5.1.31, 2.5.1.
   Farnesyl diphosphate + 8 Isopentenyl diphosphate → 8 Diphosphate + Undecaprenyl diphosphate  (cytosol)
   Genes: HMPREF0833_RS08775

26. NAD diphosphatase, EC 3.6.1.9
   H2O + NAD+ → AMP + 2 H+ + NMN  (cytosol)
   Genes: ligA

27. Nicotinamide-nucleotide adenylyltransferase, EC 2.7.7.18
   ATP + H+ + NMN → NAD+ + Diphosphate  (cytosol)
   Genes: HMPREF0833_RS00180 or HMPREF0833_RS06635

28. NAD kinase, EC 2.7.1.23
   ATP + NAD+ → ADP + H+ + NADP+  (cytosol)
   Genes: WP_003015146.1

29. NAD nucleosidase, EC 3.5.1.-
   H2O + NAD+ → ADPribose + H+ + Nicotinamide  (cytosol)

30. Nicotinamidase, EC 3.5.1.19
   H2O + Nicotinamide → Nicotinate + Ammonium  (cytosol)
   Genes: HMPREF0833_RS00190 or HMPREF0833_RS05390

31. NAD synthase (nh3), EC 6.3.1.5
   ATP + Deamino-NAD+ + Ammonium → AMP + H+ + NAD+ + Diphosphate  (cytosol)
   Genes: mnmA or nadE

32. Naphthoate synthase, EC 4.1.3.36
   O-Succinylbenzoyl-CoA → CoA + 1,4-Dihydroxy-2-naphthoate  (cytosol)

33. Octanoate non-lipoylated apo domain ligase
   ATP + H+ + Octanoate (n-C8:0) → AMP + Octanoate (protein bound) + Diphosphate  (cytosol)
   Genes: HMPREF0833_RS02590

34. Lipoate synthase
   [4Fe-4S] iron-sulfur cluster + 2 S-Adenosyl-L-methionine + H+ + NAD+ + Octanoate (protein bound) → [2Fe-2S] iron-sulfur cluster + 2 5'-Deoxyadenosine + 2 Fe2+ + Lipoate (protein bound) + 2 L-Methionine + NADH  (cytosol)

35. Biotin synthase
   [2Fe-2S] iron-sulfur cluster + S-Adenosyl-L-methionine + Dethiobiotin → [2Fe-1S] desulfurated iron-sulfur cluster + Biotin + 5'-Deoxyadenosine + H+ + L-Methionine  (cytosol)

36. ISC [2Fe-2S] regeneration
   [2Fe-1S] desulfurated iron-sulfur cluster + IscS with bound sulfur + IscU scaffold protein → 4 H+ + IscS sulfur acceptor protein + IscU with bound [2Fe-2S] cluster  (cytosol)
   Genes: HMPREF0833_RS02285 and sufU

37. ISC Cysteine desulfuration
   L-Cysteine + IscS sulfur acceptor protein → L-Alanine + IscS with bound sulfur  (cytosol)
   Genes: HMPREF0833_RS02285

38. Alanine transaminase
   L-Alanine + Pyridoxal 5'-phosphate → Pyridoxamine 5'-phosphate + Pyruvate  (cytosol)
   Genes: glyA

39. Hypothetical enyme, EC 3.1.3.74
   H2O + Pyridoxamine 5'-phosphate → Phosphate + Pyridoxamine  (cytosol)
   Genes: HMPREF0833_RS03395

40. Pyridoxamine 5'-phosphate oxidase, EC 1.4.3.5
   H2O + O2 + Pyridoxamine 5'-phosphate → Hydrogen peroxide + Ammonium + Pyridoxal 5'-phosphate  (cytosol)

41. D-alanine transaminase
   D-Alanine + Pyridoxal 5'-phosphate → Pyridoxamine 5'-phosphate + Pyruvate  (cytosol)
   Genes: glyA

42. Pyridoxal 5-phosphate phosphatase, EC 3.1.3.74
   H2O + Pyridoxal 5'-phosphate → Phosphate + Pyridoxal  (cytosol)
   Genes: HMPREF0833_RS09840 or HMPREF0833_RS03060 or HMPREF0833_RS03395 or HMPREF0833_RS05735

43. Pyridoxal kinase, EC 2.7.1.35
   ATP + Pyridoxal → ADP + H+ + Pyridoxal 5'-phosphate  (cytosol)

44. ISC [2Fe-2S] Synthesis II
   FADH2 + 2 Fe2+ + 2 IscS with bound sulfur + IscU with bound [2Fe-2S] cluster → FAD + 6 H+ + 2 IscS sulfur acceptor protein + IscU with two bound [2Fe-2S] clusters  (cytosol)
   Genes: HMPREF0833_RS02285 and sufU

45. ISC [4Fe-4S] Reduction
   FADH2 + 2 H+ + IscU with two bound [2Fe-2S] clusters → FAD + IscU with bound [4Fe-4S] cluster  (cytosol)
   Genes: sufU or (HMPREF0833_RS02285 and sufU)

46. ISC [4Fe-4S] Transfer
   4 H+ + IscU with bound [4Fe-4S] cluster → [4Fe-4S] iron-sulfur cluster + IscU scaffold protein  (cytosol)
   Genes: HMPREF0833_RS02285 and sufU

47. ISC [2Fe-2S] Transfer
   4 H+ + IscU with bound [2Fe-2S] cluster → [2Fe-2S] iron-sulfur cluster + IscU scaffold protein  (cytosol)
   Genes: HMPREF0833_RS02285 and sufU

48. 5'-deoxyadenosine nuclosidase
   5'-Deoxyadenosine + H2O → 5'-deoxyribose + Adenine  (cytosol)
   Genes: HMPREF0833_RS00785

49. Pantothenate kinase, EC 2.7.1.33
   ATP + (R)-Pantothenate → D-4'-Phosphopantothenate + ADP + H+  (cytosol)
   Genes: udk or coaA

50. Phosphopantothenate-cysteine ligase, EC 6.3.2.5
   D-4'-Phosphopantothenate + CTP + L-Cysteine → N-((R)-4-Phosphopantothenoyl)-L-cysteine + CMP + H+ + Diphosphate  (cytosol)
   Genes: coaC

51. Phosphopantothenoylcysteine decarboxylase, EC 4.1.1.36
   N-((R)-4-Phosphopantothenoyl)-L-cysteine + H+ → CO2 + Pantetheine 4'-phosphate  (cytosol)
   Genes: coaC or HMPREF0833_RS02345

52. Pantetheine-phosphate adenylyltransferase, EC 2.7.7.3
   ATP + H+ + Pantetheine 4'-phosphate → Dephospho-CoA + Diphosphate  (cytosol)
   Genes: coaD

53. Dephospho-CoA kinase, EC 2.7.1.24
   ATP + Dephospho-CoA → ADP + CoA + H+  (cytosol)
   Genes: coaE

54. Riboflavin kinase, EC 2.7.1.26
   ATP + Riboflavin → ADP + FMN + H+  (cytosol)
   Genes: HMPREF0833_RS01355 or HMPREF0833_RS03710

55. FMN adenylyltransferase, EC 2.7.7.2
   ATP + FMN + H+ → FAD + Diphosphate  (cytosol)
   Genes: HMPREF0833_RS01355

56. FMN reductase, EC 1.5.1.42
   FMN + H+ + NADH → Reduced FMN + NAD+  (cytosol)
   Genes: dusB

57. Ribosylnicotinamide kinase, EC 2.7.1.22
   ATP + N Ribosylnicotinamide C11H15N2O5 → ADP + H+ + NMN  (cytosol)
   Genes: HMPREF0833_RS06635

58. Thiamine kinase, EC 2.7.1.89
   ATP + Thiamin → ADP + H+ + Thiamin monophosphate  (cytosol)

59. 4-Hydroxy-L-threonine kinase, EC 2.7.1
   4-Hydroxy-L-threonine + ATP → ADP + H+ + O-Phospho-4-hydroxy-L-threonine  (cytosol)

60. 4-Hydroxy-L-threonine synthase, EC 4.2.3.1
   H2O + O-Phospho-4-hydroxy-L-threonine → 4-Hydroxy-L-threonine + Phosphate  (cytosol)
   Genes: thrC

61. Pyridoxine 5-phosphate phosphatase, EC 3.1.3.74
   H2O + Pyridoxine 5'-phosphate → Phosphate + Pyridoxine  (cytosol)
   Genes: HMPREF0833_RS03060 or HMPREF0833_RS03395

62. Pyridoxine kinase, EC 2.7.1.35
   ATP + Pyridoxine → ADP + H+ + Pyridoxine 5'-phosphate  (cytosol)

Subsystem: Cofactor and Prosthetic Group Biosynthesis